ubiquinol-8 biosynthesis (prokaryotic) in an organism or community that the file does not name
Subsystem of output_orthofinder_from_CFT073 (PaulineGHG/aucomana), a genome-scale metabolic model of an organism or community that the file does not name. It holds 6 reactions and 6 genes.

reaction | equation | compartment | EC | gene rule | PMID
2-OCTAPRENYL-6-OHPHENOL-METHY-RXN: 2-octaprenyl-6-hydroxyphenyl methylase | S-adenosyl-L-methionine + 3-(all-trans-octaprenyl)benzene-1,2-diol => H+ + 2-methoxy-6-(all-trans-octaprenyl)phenol + S-adenosyl-L-homocysteine | cytosol | - | SF2312 | -
2-OCTAPRENYL-6-METHOXYPHENOL-HYDROX-RXN: 2-octaprenyl-6-methoxyphenol hydroxylase | 2-methoxy-6-(all-trans-octaprenyl)phenol + dioxygen + NADPH + H+ => 2-methoxy-6-all trans-octaprenyl-1,4-benzoquinol + H2O + NADP+ | cytosol | - | SF2893 | -
4OHBENZOATE-OCTAPRENYLTRANSFER-RXN: 4-hydroxybenzoate octaprenyltransferase | all-trans-octaprenyl diphosphate + 4-Hydroxybenzoate => 4-hydroxy-3-octaprenylbenzoate + diphosphate | cytosol | - | SF4165 | -
3-OCTAPRENYL-4-OHBENZOATE-DECARBOX-RXN: 3-octaprenyl-4-hydroxybenzoate carboxy-lyase | H+ + 4-hydroxy-3-octaprenylbenzoate => 2-octaprenylphenol + CO2 | cytosol | - | (SF2387) or (SF3919) | -
OCTAPRENYL-METHYL-METHOXY-BENZOQ-OH-RXN: 2-octaprenyl-3-methyl-6-methoxy-1,4-benzoquinol hydroxylase | 6-methoxy-3-methyl-2-all-trans-octaprenyl-1,4-benzoquinol + dioxygen + a reduced unknown two electron carrier => 3-demethylubiquinol-8 + H2O + an oxidized unknown electron carrier | cytosol | - | SF0620 | -
DHHB-METHYLTRANSFER-RXN: 3-demethylubiquinone-9 3-methyltransferase | S-adenosyl-L-methionine + 3-demethylubiquinol-8 => H+ + ubiquinol-8 + S-adenosyl-L-homocysteine | cytosol | - | SF2312 | -

Genes: SF2893, SF2312, SF2387, SF3919, SF4165, SF0620